One subsystem of R_intestinalis_L182 (cumbof/muODE), a genome-scale metabolic model of an organism or community that the file does not name: 17 reactions and 1 gene.

reaction | equation | compartment | EC | gene rule | PMID
NAD+ phosphohydrolase | H2O + NAD -> 2 H+ + AMP + Nicotinamide ribonucleotide | cytosol | 3.6.1.23, 3.6.1.9 | LR027880_1_2919 | -
FAD nucleotidohydrolase | H2O + FAD -> 2 H+ + AMP + FMN | cytosol | 3.6.1.23, 3.6.1.9 | LR027880_1_2919 | -
UDP-glucose glucophosphohydrolase | H2O + UDP-glucose -> 2 H+ + UMP + Glucose-1-phosphate | cytosol | 3.6.1.23, 3.6.1.9 | LR027880_1_2919 | -
GTP diphosphohydrolase (diphosphate-forming) | H2O + GTP -> PPi + 2 H+ + GMP | cytosol | 3.6.1.23, 3.6.1.9 | LR027880_1_2919 | -
3'-phosphoadenylyl-sulfate sulfohydrolase | H2O + 3-phosphoadenylylsulfate -> 2 H+ + Adenosine 3-5-bisphosphate + Sulfate | cytosol | 3.6.1.23, 3.6.1.9 | LR027880_1_2919 | -
Uridine triphosphate pyrophosphohydrolase | H2O + UTP -> PPi + 2 H+ + UMP | cytosol | 3.6.1.23, 3.6.1.9 | LR027880_1_2919 | -
Inosine 5'-triphosphate pyrophosphohydrolase | H2O + ITP -> PPi + 2 H+ + IMP | cytosol | 3.6.1.23, 3.6.1.9 | LR027880_1_2919 | -
dCDP nucleotidohydrolase | H2O + dCDP -> Phosphate + 2 H+ + dCMP | cytosol | 3.6.1.9, 3.6.1.12, 3.6.1.65 | LR027880_1_2919 | -
dCTP nucleotidohydrolase | H2O + dCTP -> PPi + 2 H+ + dCMP | cytosol | 3.6.1.9, 3.6.1.12, 3.6.1.65 | LR027880_1_2919 | -
2'-Deoxyguanosine 5'-triphosphate diphosphohydrolase | H2O + dGTP -> PPi + 2 H+ + dGMP | cytosol | 3.6.1.23, 3.6.1.9 | LR027880_1_2919 | -
dUTP nucleotidohydrolase | H2O + dUTP -> PPi + 2 H+ + dUMP | cytosol | 3.6.1.23, 3.6.1.9 | LR027880_1_2919 | -
XTP pyrophosphohydrolase | H2O + XTP -> PPi + 2 H+ + XMP | cytosol | 3.6.1.23, 3.6.1.9 | LR027880_1_2919 | -
Deamino-NAD+ nucleotidohydrolase | H2O + Deamido-NAD -> 2 H+ + AMP + Nicotinate ribonucleotide | cytosol | 3.6.1.23, 3.6.1.9 | LR027880_1_2919 | -
Dephospho-CoA nucleotidohydrolase | H2O + Dephospho-CoA -> 2 H+ + AMP + Phosphopantetheine | cytosol | 3.6.1.23, 3.6.1.9 | LR027880_1_2919 | -
2'-Deoxyinosine-5'-triphosphate pyrophosphohydrolase | H2O + dITP -> PPi + 2 H+ + dIMP | cytosol | 3.6.1.23, 3.6.1.9 | LR027880_1_2919 | -
Dinucleotide nucleotidohydrolase | H2O + Dinucleotide -> 2 Mononucleotide | cytosol | 3.6.1.23, 3.6.1.9 | LR027880_1_2919 | -
inosine triphosphate pyrophosphatase | H2O + 6-Thioinosine-5'-triphosphate -> PPi + H+ + 6-Thioinosine 5'-monophosphate | cytosol | 3.6.1.23, 3.6.1.9 | LR027880_1_2919 | -

Subsystem: pyrimidine deoxyribonucleotides dephosphorylation